Bacillus subtilis subsp. subtilis str. 168_GCF_000009045.1.seed (wupeng1998/PEAR): Reactions with no subsystem (part 1 of 2)
Organism: Bacillus subtilis subsp. subtilis str. 168
354 reactions and 264 genes.

1. FACOAL160(ISO) (rxn05250_c0), EC 6.2.1.3
   ATP + CoA + fa6 -> PPi + AMP + fa6coa  (cytosol)
   Genes: ydaB or lcfA or lcfB or yhfT or ldeI

2. (S,S)-Butane-2,3-diol:NAD+ oxidoreductase (rxn02632_c0)
   NAD + (S,S)-2,3-Butanediol <-> NADH + H+ + (S)-Acetoin  (cytosol)
   Genes: bdhA

3. aminopeptidase (rxn12637_c0), EC 3.4.13.18
   H2O + gly-asp-L <-> Glycine + L-Aspartate  (cytosol)
   Genes: mapB or mapA or papA or pepA

4. Gly-Phe aminopeptidase (rxn12846_c0), EC 3.4.11.2
   H2O + Gly-Phe <-> Glycine + L-Phenylalanine  (cytosol)
   Genes: mapB or mapA or papA or pepA

5. aminopeptidase (rxn12641_c0), EC 3.4.13.18
   H2O + L-alanylglycine <-> Glycine + L-Alanine  (cytosol)
   Genes: mapB or mapA or papA or pepA

6. Gly-Try aminopeptidase (rxn12847_c0), EC 3.4.11.2
   H2O + Gly-Tyr <-> Glycine + L-Tyrosine  (cytosol)
   Genes: mapB or mapA or papA or pepA

7. aminopeptidase (rxn12646_c0), EC 3.4.13.18
   H2O + Gly-Gln <-> Glycine + L-Glutamine  (cytosol)
   Genes: mapB or mapA or papA or pepA

8. Gly-Cys aminopeptidase (rxn12844_c0), EC 3.4.11.2
   H2O + Gly-Cys <-> Glycine + L-Cysteine  (cytosol)
   Genes: mapB or mapA or papA or pepA

9. methionyl aminopeptidase (rxn12634_c0)
   H2O + gly-glu-L <-> L-Glutamate + Glycine  (cytosol)
   Genes: mapB or mapA or papA or pepA

10. 10-Formyltetrahydrofolate:L-glutamate ligase (ADP-forming) (rxn01210_c0), EC 6.3.2.12, 6.3.2.17
   ATP + L-Glutamate + 10-Formyltetrahydrofolate -> ADP + Phosphate + H+ + 10-Formyl-THF-L-glutamate  (cytosol)
   Genes: folC and folC

11. methionyl aminopeptidase (rxn12640_c0)
   H2O + ala-L-glu-L <-> L-Glutamate + L-Alanine  (cytosol)
   Genes: mapB or mapA or papA or pepA

12. gamma-glutamyltranspeptidase family protein (rxn02792_c0), EC 2.3.2.2
   L-Glutamate + H+ + L-3-Cyanoalanine -> H2O + CO2 + gamma-Glutamyl-3-aminopropiononitrile  (cytosol)
   Genes: ggt or hpxW

13. Protein synthesis (B. subtilis) (rxn05296_c0)
   0.493258 L-Glutamate + 0.773571 Glycine + 0.505647 L-Alanine + 0.611733 L-Lysine + 0.280313 L-Aspartate + 0.365491 L-Arginine + 0.493258 L-Glutamine + 0.409629 L-Serine + 0.214494 L-Methionine + 0.102988 L-Tryptophan + 0.332968 L-Phenylalanine + 0.209848 L-Tyrosine + 0.107634 L-Cysteine + 0.656645 L-Leucine + 0.154869 L-Histidine + 0.304318 L-Proline + 0.280313 L-Asparagine + 0.581533 L-Valine + 0.353101 L-Threonine + 0.511068 L-Isoleucine <-> Protein + 7.74268 H2O  (cytosol)
   Genes: rplL or ctc or rulS or tilS or rplK or (hisS and lysS and metS and glyS and rpsR and cysS and rplJ and rplB and rpmA and rpmD and rplR and rpsB and rpsU and (rpsNB or rpsNA) and rplT and (thrZ or thrS) and rpsM and rpsI and aspS and rplP and rpmF and rpmI and rpsS and rpsJ and gatA and rplM and rplC and valS and (tyrZ or tyrS) and argS and rplNA and gatB and rpmH and rplI and trpS and rplW and gatC and rplE and ileS and rplO and rplS and rplD and leuS and (rpmGB or rpmGA) and alaS and rpsC and fmt and rpsT and rpsQ and rpsP and rplA and rplF and glyQ and asnS and rpsH and rpsF and rpmJ and rpsG and pheT and rpsO and rpsE and rplQ and rpsD and gltX and (rpmEB or rpmEA) and rpmB and rpsL and pheS and rpsK and rplV and serS and rpmC and rplU and rplX)

14. GramPositiveBiomass (bio1)
   0.026 DNA + 0.5284 Protein + 0.0655 mRNA + 0.00719123 CoA + 0.00719123 ACP + 0.00719123 NAD + 0.00719123 NADP + 0.00719123 K+ + 0.00719123 Mg + 0.00719123 fe3 + 0.00719123 Ca2+ + 0.00719123 Cl- + 0.00719123 Co2+ + 0.00719123 Cu2+ + 0.00719123 FAD + 0.00719123 Fe2+ + 0.00719123 Mn2+ + 0.00719123 Sulfate + 0.00719123 Zn2+ + 0.00719123 Pyridoxal phosphate + 0.00719123 Riboflavin + 0.00719123 S-Adenosyl-L-methionine + 0.00719123 10-Formyltetrahydrofolate + 0.00719123 Tetrahydrofolate + 0.00719123 5-Methyltetrahydrofolate + 0.00719123 GSH + 0.00719123 Heme + 0.00719123 Siroheme + 0.00719123 Spermidine + 0.00719123 Putrescine + 0.00719123 TPP + 0.00719123 Ubiquinone-8 + 0.00719123 2-Demethylmenaquinone 8 + 0.00719123 Menaquinone 8 + 0.00719123 Calomide + 0.00719123 BIOT + 0.00719123 UDP-N-acetylglucosamine + 0.00719123 FMN + 0.0250821 Stearoylcardiolipin (B. subtilis) + 0.0250821 Phosphatidylglycerol dioctadecanoyl + 0.0250821 phosphatidylethanolamine dioctadecanoyl + 0.00309376 Stearoyllipoteichoic acid (n=24), linked, unsubstituted + 0.00309376 Stearoyllipoteichoic acid (n=24), linked, glucose substituted + 0.00309376 Stearoyllipoteichoic acid (n=24), linked, N-acetyl-D-glucosamine + 0.00309376 Stearoyllipoteichoic acid (n=24), linked, D-alanine substituted + 0.00309376 glycerol teichoic acid (n=45), linked, unsubstituted + 0.00309376 glycerol teichoic acid (n=45), linked, D-ala substituted + 0.00309376 glycerol teichoic acid (n=45), linked, glucose substituted + 0.00309376 tcam + 0.00309376 Bactoprenyl diphosphate + 0.00309376 Peptidoglycan polymer (n subunits) + 41.257 ATP + 41.257 H+ -> 0.00719123 apo-ACP + 41.2498 Phosphate + 0.00719123 Dimethylbenzimidazole + 0.00719123 Cobinamide + 0.012375 Peptidoglycan polymer (n-1 subunits) + 41.257 H2O + 41.257 ADP + Biomass  (cytosol)

15. Teichoic acid (glucose substituted) export (rxn10195_c0), EC 3.6.3.40
   Prenol-45n teichoic acid-glucose substituted + Peptidoglycan polymer (n-1 subunits) <-> H+ + Undecaprenylphosphate + glycerol teichoic acid (n=45), linked, glucose substituted  (cytosol)
   Genes: tagH and tagG

16. Teichoic acid (unsubstituted) export (rxn10194_c0), EC 3.6.3.40
   Prenol-45n teichoic acid + Peptidoglycan polymer (n-1 subunits) <-> H+ + Undecaprenylphosphate + glycerol teichoic acid (n=45), linked, unsubstituted  (cytosol)
   Genes: tagH and tagG

17. Teichoic acid (D-alanine substituted) export (rxn10196_c0), EC 3.6.3.40
   Prenol-45n teichoic acid-alanine substituted + Peptidoglycan polymer (n-1 subunits) <-> H+ + Undecaprenylphosphate + glycerol teichoic acid (n=45), linked, D-ala substituted  (cytosol)
   Genes: tagH and tagG

18. Peptidoglycan subunit synthesis (rxn10199_c0)
   Undecaprenyl-diphospho-N-acetylmuramoyl--N-acetylglucosamine-L-ala-D-glu-meso-2-6-diaminopimeloyl-D-ala-D-ala + Peptidoglycan polymer (n-1 subunits) <-> Bactoprenyl diphosphate + Peptidoglycan polymer (n subunits)  (cytosol)
   Genes: pbpG or pbpF or pbpD

19. methionyl aminopeptidase (rxn12644_c0)
   H2O + ala-L-Thr-L <-> L-Alanine + L-Threonine  (cytosol)
   Genes: mapB or mapA or papA or pepA

20. aminopeptidase (rxn12639_c0), EC 3.4.13.18
   H2O + Ala-Gln <-> L-Alanine + L-Glutamine  (cytosol)
   Genes: mapB or mapA or papA or pepA

21. aminopeptidase (rxn12633_c0), EC 3.4.13.18
   H2O + ala-L-asp-L <-> L-Alanine + L-Aspartate  (cytosol)
   Genes: mapB or mapA or papA or pepA

22. aminopeptidase (rxn12642_c0), EC 3.4.13.18
   H2O + Ala-His <-> L-Alanine + L-Histidine  (cytosol)
   Genes: mapB or mapA or papA or pepA

23. methionyl aminopeptidase (rxn12636_c0)
   H2O + H+ + met-L-ala-L <-> L-Alanine + L-Methionine  (cytosol)
   Genes: mapB or mapA or papA or pepA

24. UDP-N-acetylmuramate-alanine ligase (rxn11251_c0)
   ATP + L-Alanine + UDP-MurNAc -> H2O + ADP + Phosphate + UDP-N-acetylmuramoyl-L-alanine  (cytosol)

25. L-methionine:thioredoxin-disulfide S-oxidoreductase [L-methionine (R)-S-oxide-forming] (rxn07439_c0), EC 1.8.4.14
   H2O + L-Methionine + trdox <-> trdrd + L-Methionine (R)-S-oxide  (cytosol)
   Genes: msrC

26. O3-acetyl-L-serine:thiosulfate 2-amino-2-carboxyethyltransferase (reducing, L-cysteine-forming) (rxn05733_c0), EC 2.5.1.47, 2.5.1.49
   H2S2O3 + O-Acetyl-L-serine + trdrd -> Acetate + H+ + Sulfite + L-Cysteine + trdox  (cytosol)
   Genes: cysK or ytkP

27. O-Succinyl-L-homoserine succinate-lyase (adding cysteine) (rxn01816_c0), EC 2.5.1.48
   Succinate + H+ + Cystathionine <-> L-Cysteine + O-Succinyl-L-homoserine  (cytosol)
   Genes: metI

28. thiazole phosphate synthesis (rxn09310_c0)
   ATP + L-Tyrosine + L-Cysteine + 1-deoxy-D-xylulose5-phosphate -> 4-Hydroxy-benzylalcohol + H2O + CO2 + PPi + AMP + L-Alanine + 2 H+ + 4-Methyl-5--2-phosphoethyl-thiazole  (cytosol)

29. 4-hydroxy-benzyl-alcohol dehydrogenase (rxn12239_c0)
   NAD + 4-Hydroxy-benzylalcohol -> NADH + H+ + p-Hydroxybenzaldehyde  (cytosol)

30. peptide-methionine:thioredoxin-disulfide S-oxidoreductase (rxn07438_c0), EC 1.8.4.12
   H2O + trdox + Peptide-L-methionine <-> trdrd + Peptide-L-methionine (R)-S-oxide  (cytosol)
   Genes: msrB

31. AMP,sulfite:thioredoxin-disulfide oxidoreductase(adenosine-5'-phosphosulfate-forming) (rxn05256_c0), EC 1.8.4.10
   APS + trdrd -> AMP + H+ + Sulfite + trdox  (cytosol)
   Genes: yitB or cysH

32. hydrogen peroxide reductase (thioredoxin) (rxn09296_c0), EC 1.11.1.-
   H2O2 + trdrd -> 2 H2O + trdox  (cytosol)
   Genes: bcp

33. aminopeptidase (rxn12635_c0), EC 3.4.13.18
   H2O + Gly-Met <-> Glycine + L-Methionine  (cytosol)
   Genes: mapB or mapA or papA or pepA

34. Gly-Leu aminopeptidase (rxn12845_c0), EC 3.4.11.2
   H2O + Gly-Leu <-> Glycine + L-Leucine  (cytosol)
   Genes: mapB or mapA or papA or pepA

35. methionyl aminopeptidase (rxn12645_c0)
   H2O + gly-asn-L <-> Glycine + L-Asparagine  (cytosol)
   Genes: mapB or mapA or papA or pepA

36. O-Succinylbenzoyl-CoA 1,4-dihydroxy-2-naphthoate-lyase (rxn02898_c0), EC 4.1.3.36
   Succinylbenzoyl-CoA -> CoA + 1-4-Dihydroxy-2-naphthoate  (cytosol)
   Genes: menB

37. Lysophospholipase L1 (2-acylglycerophosphoethanolamine, n-C16:1) (periplasm) (rxn08807_c0), EC 3.1.1.5
   H2O + 1-Acyl-sn-glycero-3-phosphoethanolamine hexadec-9-enoyl <-> H+ + Glycerophosphoethanolamine + hexadecenoate  (cytosol)
   Genes: ytpA

38. Lysophospholipase L2 (2-acylglycerophosphoethanolamine, n-C12:0) (rxn08838_c0), EC 3.1.1.5
   H2O + 2-Acyl-sn-glycero-3-phosphoethanolamine dodecanoyl <-> H+ + Glycerophosphoethanolamine + ddca  (cytosol)
   Genes: ytpA

39. Lysophospholipase L1 (2-acylglycerophosphoethanolamine, n-C18:1) (periplasm) (rxn08809_c0), EC 3.1.1.5
   H2O + L-2-Lysophosphatidylethanolamine <-> H+ + Glycerophosphoethanolamine + octadecenoate  (cytosol)
   Genes: ytpA

40. Lysophospholipase L2 (2-acylglycerophosphoethanolamine, n-C16:0) (rxn08841_c0), EC 3.1.1.5
   H2O + 2-Acyl-sn-glycero-3-phosphoethanolamine (n-C16:0) <-> H+ + Palmitate + Glycerophosphoethanolamine  (cytosol)
   Genes: ytpA

41. Lysophospholipase L1 (2-acylglycerophosphotidate, n-C16:0) (periplasm) (rxn08799_c0), EC 3.1.1.5
   H2O + 1-hexadecanoyl-sn-glycerol 3-phosphate <-> 2 H+ + Glycerol-3-phosphate + Palmitate  (cytosol)
   Genes: ytpA

42. isopentadecanoyl-CDPdiacylglycerol:sn-glycerol-3-phosphate 3-phosphatidyltransferase (rxn10262_c0), EC 2.7.8.5
   Glycerol-3-phosphate + CDP-1,2-diisopentadecanoylglycerol <-> CMP + Diisopentadecanoylphosphatidylglycerophosphate  (cytosol)
   Genes: pgsA

43. Lysophospholipase L2 (2-acylglycerophosphotidate, n-C12:0) (rxn08817_c0), EC 3.1.1.5
   H2O + 2-dodecanoyl-sn-glycerol 3-phosphate <-> 2 H+ + Glycerol-3-phosphate + ddca  (cytosol)
   Genes: ytpA

44. Lysophospholipase L1 (2-acylglycerophosphotidate, n-C12:0) (periplasm) (rxn08796_c0), EC 3.1.1.5
   H2O + 1-dodecanoyl-sn-glycerol 3-phosphate <-> H+ + Glycerol-3-phosphate + ddca  (cytosol)
   Genes: ytpA

45. Lysophospholipase L2 (2-acylglycerophosphotidate, n-C18:1) (rxn08823_c0), EC 3.1.1.5
   H2O + 2-octadec-11-enoyl-sn-glycerol 3-phosphate <-> 2 H+ + Glycerol-3-phosphate + octadecenoate  (cytosol)
   Genes: ytpA

46. Lysophospholipase L1 (2-acylglycerophosphotidate, n-C18:1) (periplasm) (rxn08802_c0), EC 3.1.1.5
   H2O + 1-octadec-11-enoyl-sn-glycerol 3-phosphate <-> 2 H+ + Glycerol-3-phosphate + octadecenoate  (cytosol)
   Genes: ytpA

47. anteisopentadecanoyl-CDPdiacylglycerol:sn-glycerol-3-phosphate 3-phosphatidyltransferase (rxn10263_c0), EC 2.7.8.5
   Glycerol-3-phosphate + CDP-1,2-dianteisopentadecanoylglycerol <-> CMP + Dianteisopentadecanoylphosphatidylglycerophosphate  (cytosol)
   Genes: pgsA

48. Phosphatidylglycerol synthase (n-C16:0) (rxn09111_c0), EC 2.7.8.5
   Glycerol-3-phosphate + CDP-1,2-dihexadecanoylglycerol <-> CMP + Phosphatidylglycerophosphate dihexadecanoyl  (cytosol)
   Genes: pgsA

49. Phosphatidylglycerol synthase (n-C18:1) (rxn09114_c0), EC 2.7.8.5
   Glycerol-3-phosphate + CDP-1,2-dioctadec-11-enoylglycerol <-> CMP + Phosphatidylglycerophosphate dioctadec-11-enoyl  (cytosol)
   Genes: pgsA

50. Lysophospholipase L2 (2-acylglycerophosphotidate, n-C18:0) (rxn08822_c0), EC 3.1.1.5
   H2O + 2-octadecanoyl-sn-glycerol 3-phosphate <-> 2 H+ + Glycerol-3-phosphate + ocdca  (cytosol)
   Genes: ytpA

51. Lysophospholipase L1 (2-acylglycerophosphotidate, n-C18:0) (periplasm) (rxn08801_c0), EC 3.1.1.5
   H2O + 1-octadecanoyl-sn-glycerol 3-phosphate <-> H+ + Glycerol-3-phosphate + ocdca  (cytosol)
   Genes: ytpA

52. isohexadecanoyl-CDPdiacylglycerol:sn-glycerol-3-phosphate 3-phosphatidyltransferase (rxn10264_c0), EC 2.7.8.5
   Glycerol-3-phosphate + CDP-1,2-diisohexadecanoylglycerol <-> CMP + Diisohexadecanoylphosphatidylglycerophosphate  (cytosol)
   Genes: pgsA

53. Lysophospholipase L2 (2-acylglycerophosphotidate, n-C16:1) (rxn08821_c0), EC 3.1.1.5
   H2O + 2-hexadec-9-enoyl-sn-glycerol 3-phosphate <-> 2 H+ + Glycerol-3-phosphate + hexadecenoate  (cytosol)
   Genes: ytpA

54. glycerol-3-phosphate acyltransferase (C12:0) (rxn08546_c0), EC 2.3.1.15
   Glycerol-3-phosphate + Dodecanoyl-ACP -> ACP + 1-dodecanoyl-sn-glycerol 3-phosphate  (cytosol)
   Genes: acpA

55. acyl-[acyl-carrier-protein] synthetase  (n-C16:1) (rxn08017_c0), EC 6.2.1.20
   ATP + ACP + hexadecenoate -> PPi + AMP + 2 H+ + Hexadecenoyl-ACP  (cytosol)
   Genes: acpA

56. laurate-[acyl-carrier-protein] ligase (rxn08020_c0), EC 6.2.1.20
   ATP + ddca + ACP -> PPi + AMP + H+ + Dodecanoyl-ACP  (cytosol)
   Genes: acpA

57. acyl-[acyl-carrier-protein] synthetase  (n-C14:1) (rxn08015_c0), EC 6.2.1.20
   ATP + ACP + tetradecenoate -> PPi + AMP + 2 H+ + Tetradecenoyl-ACP  (cytosol)
   Genes: acpA

58. glycerol-3-phosphate acyltransferase (C14:1) (rxn08548_c0), EC 2.3.1.15
   2 H+ + Glycerol-3-phosphate + Tetradecenoyl-ACP -> ACP + 1-tetradec-7-enoyl-sn-glycerol 3-phosphate  (cytosol)
   Genes: acpA

59. Lysophospholipase L1 (2-acylglycerophosphotidate, n-C14:1) (periplasm) (rxn08798_c0), EC 3.1.1.5
   H2O + 1-tetradec-7-enoyl-sn-glycerol 3-phosphate -> 2 H+ + Glycerol-3-phosphate + tetradecenoate  (cytosol)
   Genes: ytpA

60. glycerol-3-phosphate dehydrogenase (menaquinone-8) (rxn08557_c0), EC 1.1.99.5
   Glycerol-3-phosphate + Menaquinone 8 -> Glycerone-phosphate + Menaquinol 8  (cytosol)
   Genes: glpD

61. Glycerone phosphate phosphohydrolase (alkaline optimum) (rxn00743_c0), EC 3.1.3.1, 3.1.3.2
   H2O + Glycerone-phosphate -> Phosphate + Glycerone  (cytosol)
   Genes: phoA or phoB

62. fumarate reductase (rxn08527_c0), EC 1.3.99.1
   Fumarate + Menaquinol 8 <-> Succinate + Menaquinone 8  (cytosol)
   Genes: sdhC

63. fumarate reductase (rxn08528_c0), EC 1.3.99.1
   Fumarate + 2-Demethylmenaquinol 8 <-> Succinate + 2-Demethylmenaquinone 8  (cytosol)
   Genes: sdhC

64. quinone reductase (rxn08976_c0), EC 1.6.5.2, 1.6.5.3
   NADH + H+ + 2-Demethylmenaquinone 8 -> NAD + 2-Demethylmenaquinol 8  (cytosol)
   Genes: yumB or ndh or yutJ or ndhF

65. NADH dehydrogenase (menaquinone-8 & 0 protons) (rxn08971_c0), EC 1.6.5.3
   NADH + H+ + Menaquinone 8 -> NAD + Menaquinol 8  (cytosol)
   Genes: yumB or ndh or yutJ or ndhF

66. L-Lactate dehydrogenase (menaquinone) (rxn08793_c0), EC 1.1.2.3
   L-Lactate + Menaquinone 8 -> Pyruvate + Menaquinol 8  (cytosol)
   Genes: lctE

67. UTP:pyruvate 2-O-phosphotransferase (rxn00460_c0), EC 2.7.1.40
   Pyruvate + UTP -> UDP + Phosphoenolpyruvate + H+  (cytosol)
   Genes: pyk

68. CTP:pyruvate 2-O-phosphotransferase (rxn00411_c0), EC 2.7.1.40
   Pyruvate + CTP -> Phosphoenolpyruvate + H+ + CDP  (cytosol)
   Genes: pyk

69. 2-Acetolactate pyruvate-lyase (carboxylating) (rxn02185_c0), EC 2.2.1.6
   Pyruvate + 2-Hydroxyethyl-ThPP -> TPP + ALCTT  (cytosol)

70. (S)-2-Aceto-2-hydroxybutanoate pyruvate-lyase (carboxylating) (rxn03194_c0), EC 2.2.1.6
   2-Oxobutyrate + 2-Hydroxyethyl-ThPP <-> TPP + 2-Aceto-2-hydroxybutanoate  (cytosol)
   Genes: ilvH and ilvB

71. pyruvate carboxylase (rxn11274_c0)
   H2O + ATP + CO2 + Pyruvate -> ADP + Phosphate + Oxaloacetate + 2 H+  (cytosol)

72. Phosphatidylglycerol synthase (n-C18:0) (rxn09113_c0), EC 2.7.8.5
   Glycerol-3-phosphate + CDP-1,2-dioctadecanoylglycerol <-> CMP + Phosphatidylglycerophosphate dioctadecanoyl  (cytosol)
   Genes: pgsA

73. phosphatidylglycerol phosphate phosphatase (n-C18:0) (rxn09106_c0), EC 3.1.3.27
   H2O + Phosphatidylglycerophosphate dioctadecanoyl -> Phosphate + H+ + Phosphatidylglycerol dioctadecanoyl  (cytosol)

74. stearoyl-cardiolipin synthase (rxn10336_c0)
   2 Phosphatidylglycerol dioctadecanoyl -> Glycerol + Stearoylcardiolipin (B. subtilis)  (cytosol)

75. Lysophospholipase L2 (2-acylglycerophosphotidate, n-C16:0) (rxn08820_c0), EC 3.1.1.5
   H2O + 2-hexadecanoyl-sn-glycerol 3-phosphate <-> 2 H+ + Glycerol-3-phosphate + Palmitate  (cytosol)
   Genes: ytpA

76. Phosphatidylglycerol synthase (n-C14:1) (rxn09110_c0), EC 2.7.8.5
   Glycerol-3-phosphate + CDP-1,2-ditetradec-7-enoylglycerol <-> CMP + Phosphatidylglycerophosphate ditetradec-7-enoyl  (cytosol)
   Genes: pgsA

77. Lysophospholipase L2 (2-acylglycerophosphotidate, n-C14:0) (rxn08818_c0), EC 3.1.1.5
   H2O + 2-tetradecanoyl-sn-glycerol 3-phosphate <-> 2 H+ + Glycerol-3-phosphate + Myristic acid  (cytosol)
   Genes: ytpA

78. Glycerophosphodiester phosphodiesterase (Glycerophosphoserine) (rxn08668_c0), EC 3.1.4.46
   H2O + Glycerophosphoserine <-> L-Serine + H+ + Glycerol-3-phosphate  (cytosol)
   Genes: yhdW or glpQ

79. isohexadecanoyl-CDPdiacylglycerol-serine O-phosphatidyltransferase (rxn10231_c0), EC 2.7.8.8
   L-Serine + CDP-1,2-diisohexadecanoylglycerol -> CMP + 2 H+ + Diisohexadecanoylphosphatidylserine  (cytosol)
   Genes: pssA

80. isohexadecanoyl-phosphatidylserine decarboxylase (rxn10237_c0), EC 4.1.1.65
   2 H+ + Diisohexadecanoylphosphatidylserine -> CO2 + Diisohexadecanoylphosphatidylethanolamine  (cytosol)
   Genes: psd

81. isotetradecanoyl-CDPdiacylglycerol-serine O-phosphatidyltransferase (rxn10228_c0), EC 2.7.8.8
   L-Serine + CDP-1,2-diisotetradecanoylglycerol -> CMP + 2 H+ + Diisotetradecanoylphosphatidylserine  (cytosol)
   Genes: pssA

82. isotetradecanoyl-phosphatidylserine decarboxylase (rxn10234_c0), EC 4.1.1.65
   2 H+ + Diisotetradecanoylphosphatidylserine -> CO2 + Diisotetradecanoylphosphatidylethanolamine  (cytosol)
   Genes: psd

83. L-Serine hydro-lyase (adding homocysteine) (rxn00953_c0), EC 4.2.1.22
   L-Serine + Homocysteine <-> H2O + Cystathionine  (cytosol)
   Genes: mccA

84. Cystathionine L-homocysteine-lyase (deaminating) (rxn00950_c0), EC 4.4.1.8
   H2O + Cystathionine -> NH3 + Pyruvate + Homocysteine  (cytosol)
   Genes: metC or patB

85. Phosphatidylserine syntase (n-C14:0) (rxn09206_c0), EC 2.7.8.8
   L-Serine + CDP-1,2-ditetradecanoylglycerol -> CMP + 2 H+ + phosphatidylserine ditetradecanoyl  (cytosol)
   Genes: pssA

86. Phosphatidylserine decarboxylase (n-C14:0) (rxn09198_c0), EC 4.1.1.65
   2 H+ + phosphatidylserine ditetradecanoyl -> CO2 + phosphatidylethanolamine ditetradecanoyl  (cytosol)
   Genes: psd

87. Phosphatidylserine syntase (n-C16:1) (rxn09209_c0), EC 2.7.8.8
   L-Serine + CDP-1,2-dihexadec-9-enoylglycerol -> CMP + 2 H+ + phosphatidylserine dihexadec-9-enoyl  (cytosol)
   Genes: pssA

88. Phosphatidylserine decarboxylase (n-C16:1) (rxn09201_c0), EC 4.1.1.65
   2 H+ + phosphatidylserine dihexadec-9-enoyl -> CO2 + phosphatidylethanolamine dihexadec-9enoyl  (cytosol)
   Genes: psd

89. anteisopentadecanoyl-CDPdiacylglycerol-serine O-phosphatidyltransferase (rxn10230_c0), EC 2.7.8.8
   L-Serine + CDP-1,2-dianteisopentadecanoylglycerol -> CMP + 2 H+ + Dianteisopentadecanoylphosphatidylserine  (cytosol)
   Genes: pssA

90. anteisopentadecanoyl-phosphatidylserine decarboxylase (rxn10236_c0), EC 4.1.1.65
   2 H+ + Dianteisopentadecanoylphosphatidylserine -> CO2 + Dianteisopentadecanoylphosphatidylethanolamine  (cytosol)
   Genes: psd

91. anteisoheptadecanoyl-CDPdiacylglycerol-serine O-phosphatidyltransferase (rxn10227_c0), EC 2.7.8.8
   L-Serine + CDP-1,2-dianteisoheptadecanoylglycerol -> CMP + 2 H+ + Dianteisoheptadecanoylphosphatidylserine  (cytosol)
   Genes: pssA

92. anteisoheptadecanoyl-phosphatidylserine decarboxylase (rxn10233_c0), EC 4.1.1.65
   2 H+ + Dianteisoheptadecanoylphosphatidylserine -> CO2 + Dianteisoheptadecanoylphosphatidylethanolamine  (cytosol)
   Genes: psd

93. Phosphatidylserine syntase (n-C18:0) (rxn09210_c0), EC 2.7.8.8
   L-Serine + CDP-1,2-dioctadecanoylglycerol -> CMP + 2 H+ + phosphatidylserine dioctadecanoyl  (cytosol)
   Genes: pssA

94. Phosphatidylserine decarboxylase (n-C18:0) (rxn09202_c0), EC 4.1.1.65
   2 H+ + phosphatidylserine dioctadecanoyl -> CO2 + phosphatidylethanolamine dioctadecanoyl  (cytosol)
   Genes: psd

95. Phosphatidylserine syntase (n-C12:0) (rxn09205_c0), EC 2.7.8.8
   L-Serine + CDP-1,2-didodecanoylglycerol -> CMP + 2 H+ + phosphatidylserine didodecanoyl  (cytosol)
   Genes: pssA

96. Phosphatidylserine decarboxylase (n-C12:0) (rxn09197_c0), EC 4.1.1.65
   2 H+ + phosphatidylserine didodecanoyl -> CO2 + phosphatidylethanolamine didodecanoyl  (cytosol)
   Genes: psd

97. isopentadecanoyl-CDPdiacylglycerol-serine O-phosphatidyltransferase (rxn10229_c0), EC 2.7.8.8
   L-Serine + CDP-1,2-diisopentadecanoylglycerol -> CMP + 2 H+ + Diisopentadecanoylphosphatidylserine  (cytosol)
   Genes: pssA

98. isopentadecanoyl-phosphatidylserine decarboxylase (rxn10235_c0), EC 4.1.1.65
   2 H+ + Diisopentadecanoylphosphatidylserine -> CO2 + Diisopentadecanoylphosphatidylethanolamine  (cytosol)
   Genes: psd

99. isoheptadecanoyl-CDPdiacylglycerol-serine O-phosphatidyltransferase (rxn10226_c0), EC 2.7.8.8
   L-Serine + CDP-1,2-diisoheptadecanoylglycerol -> CMP + 2 H+ + Diisoheptadecanoylphosphatidylserine  (cytosol)
   Genes: pssA

100. isoheptadecanoyl-phosphatidylserine decarboxylase (rxn10232_c0), EC 4.1.1.65
   2 H+ + Diisoheptadecanoylphosphatidylserine -> CO2 + Diisoheptadecanoylphosphatidylethanolamine  (cytosol)
   Genes: psd

101. Phosphatidylserine syntase (n-C18:1) (rxn09211_c0), EC 2.7.8.8
   L-Serine + CDP-1,2-dioctadec-11-enoylglycerol -> CMP + 2 H+ + phosphatidylserine dioctadec-11-enoyl  (cytosol)
   Genes: pssA

102. Phosphatidylserine decarboxylase (n-C18:1) (rxn09203_c0), EC 4.1.1.65
   2 H+ + phosphatidylserine dioctadec-11-enoyl -> CO2 + phosphatidylethanolamine dioctadec-11-enoyl  (cytosol)
   Genes: psd

103. Phosphatidylserine syntase (n-C14:1) (rxn09207_c0), EC 2.7.8.8
   L-Serine + CDP-1,2-ditetradec-7-enoylglycerol -> CMP + 2 H+ + phosphatidylserine ditetradec-7-enoyl  (cytosol)
   Genes: pssA

104. Phosphatidylserine decarboxylase (n-C14:1) (rxn09199_c0), EC 4.1.1.65
   2 H+ + phosphatidylserine ditetradec-7-enoyl -> CO2 + phosphatidylethanolamine ditetradec-7-enoyl  (cytosol)
   Genes: psd

105. Phosphatidylserine syntase (n-C16:0) (rxn09208_c0), EC 2.7.8.8
   L-Serine + CDP-1,2-dihexadecanoylglycerol -> CMP + 2 H+ + phosphatidylserine dihexadecanoyl  (cytosol)
   Genes: pssA

106. Phosphatidylserine decarboxylase (n-C16:0) (rxn09200_c0), EC 4.1.1.65
   2 H+ + phosphatidylserine dihexadecanoyl -> CO2 + phosphatidylethanolamine dihexadecanoyl  (cytosol)
   Genes: psd

107. anteisoheptadecanoyl-CDPdiacylglycerol:sn-glycerol-3-phosphate 3-phosphatidyltransferase (rxn10260_c0), EC 2.7.8.5
   Glycerol-3-phosphate + CDP-1,2-dianteisoheptadecanoylglycerol <-> CMP + Dianteisoheptadecanoylphosphatidylglycerophosphate  (cytosol)
   Genes: pgsA

108. Phosphatidylglycerol synthase (n-C14:0) (rxn09109_c0), EC 2.7.8.5
   Glycerol-3-phosphate + CDP-1,2-ditetradecanoylglycerol <-> CMP + Phosphatidylglycerophosphate ditetradecanoyl  (cytosol)
   Genes: pgsA

109. isoheptadecanoyl-CDPdiacylglycerol:sn-glycerol-3-phosphate 3-phosphatidyltransferase (rxn10259_c0), EC 2.7.8.5
   Glycerol-3-phosphate + CDP-1,2-diisoheptadecanoylglycerol <-> CMP + Diisoheptadecanoylphosphatidylglycerophosphate  (cytosol)
   Genes: pgsA

110. glycerol-3-phosphate acyltransferase (C16:0) (rxn08549_c0), EC 2.3.1.15
   2 H+ + Glycerol-3-phosphate + Palmitoyl-ACP -> ACP + 1-hexadecanoyl-sn-glycerol 3-phosphate  (cytosol)
   Genes: acpA

111. Lysophospholipase L1 (2-acylglycerophosphotidate, n-C16:1) (periplasm) (rxn08800_c0), EC 3.1.1.5
   H2O + 1-hexadec-9-enoyl-sn-glycerol 3-phosphate <-> 2 H+ + Glycerol-3-phosphate + hexadecenoate  (cytosol)
   Genes: ytpA

112. isotetradecanoyl-CDPdiacylglycerol:sn-glycerol-3-phosphate 3-phosphatidyltransferase (rxn10261_c0), EC 2.7.8.5
   Glycerol-3-phosphate + CDP-1,2-diisotetradecanoylglycerol <-> CMP + Diisotetradecanoylphosphatidylglycerophosphate  (cytosol)
   Genes: pgsA

113. Lysophospholipase L1 (2-acylglycerophosphotidate, n-C14:0) (periplasm) (rxn08797_c0), EC 3.1.1.5
   H2O + 1-tetradecanoyl-sn-glycerol 3-phosphate <-> H+ + Glycerol-3-phosphate + Myristic acid  (cytosol)
   Genes: ytpA

114. Phosphatidylglycerol synthase (n-C12:0) (rxn09108_c0), EC 2.7.8.5
   Glycerol-3-phosphate + CDP-1,2-didodecanoylglycerol <-> CMP + Phosphatidylglycerophosphate didodecanoyl  (cytosol)
   Genes: pgsA

115. Phosphatidylglycerol synthase (n-C16:1) (rxn09112_c0), EC 2.7.8.5
   Glycerol-3-phosphate + CDP-1,2-dihexadec-9-enoylglycerol <-> CMP + Phosphatidylglycerophosphate dihexadec-9-enoyl  (cytosol)
   Genes: pgsA

116. Lysophospholipase L2 (2-acylglycerophosphoethanolamine, n-C14:0) (rxn08839_c0), EC 3.1.1.5
   H2O + 2-Acyl-sn-glycero-3-phosphoethanolamine tetradecanoyl <-> H+ + Glycerophosphoethanolamine + Myristic acid  (cytosol)
   Genes: ytpA

117. Lysophospholipase L2 (2-acylglycerophosphoethanolamine, n-C18:1) (rxn08844_c0), EC 3.1.1.5
   H2O + 2-Acyl-sn-glycero-3-phosphoethanolamine octadec-11-enoyl <-> H+ + Glycerophosphoethanolamine + octadecenoate  (cytosol)
   Genes: ytpA

118. Lysophospholipase L2 (2-acylglycerophosphoethanolamine, n-C18:0) (rxn08843_c0), EC 3.1.1.5
   H2O + 2-Acyl-sn-glycero-3-phosphoethanolamine (n-C18:0) <-> H+ + Glycerophosphoethanolamine + ocdca  (cytosol)
   Genes: ytpA

119. Lysophospholipase L1 (2-acylglycerophosphoethanolamine, n-C14:0) (periplasm) (rxn08804_c0), EC 3.1.1.5
   H2O + 1-Acyl-sn-glycero-3-phosphoethanolamine tetradecanoyl <-> H+ + Glycerophosphoethanolamine + Myristic acid  (cytosol)
   Genes: ytpA

120. Lysophospholipase L1 (2-acylglycerophosphoethanolamine, n-C12:0) (periplasm) (rxn08803_c0), EC 3.1.1.5
   H2O + 1-Acyl-sn-glycero-3-phosphoethanolamine dodecanoyl <-> H+ + Glycerophosphoethanolamine + ddca  (cytosol)
   Genes: ytpA

121. Lysophospholipase L1 (2-acylglycerophosphoethanolamine, n-C16:0) (periplasm) (rxn08806_c0), EC 3.1.1.5
   H2O + 1-Acyl-sn-glycero-3-phosphoethanolamine hexadecanoyl <-> H+ + Palmitate + Glycerophosphoethanolamine  (cytosol)
   Genes: ytpA

122. Lysophospholipase L1 (2-acylglycerophosphoglycerol, n-C16:0) (periplasm) (rxn08813_c0), EC 3.1.1.5
   H2O + 1-Acyl-sn-glycero-3-phosphoglycerol hexadecanoyl <-> H+ + Palmitate + Glycerophosphoglycerol  (cytosol)
   Genes: ytpA

123. Lysophospholipase L2 (2-acylglycerophosphoglycerol, n-C16:0) (rxn08848_c0), EC 3.1.1.5
   H2O + 2-Acyl-sn-glycero-3-phosphoglycerol hexadecanoyl <-> H+ + Palmitate + Glycerophosphoglycerol  (cytosol)
   Genes: ytpA

124. Glycerophosphodiester phosphodiesterase (Glycerophosphoglycerol) (rxn08669_c0), EC 3.1.4.46
   H2O + Glycerophosphoglycerol -> H+ + Glycerol-3-phosphate + Glycerol  (cytosol)
   Genes: yhdW or glpQ

125. Lysophospholipase L1 (2-acylglycerophosphoglycerol, n-C16:1) (periplasm) (rxn08814_c0), EC 3.1.1.5
   H2O + 1-Acyl-sn-glycero-3-phosphoglycerol hexadec-9-enoyl <-> H+ + Glycerophosphoglycerol + hexadecenoate  (cytosol)
   Genes: ytpA

126. Lysophospholipase L2 (2-acylglycerophosphoglycerol, n-C12:0) (rxn08845_c0), EC 3.1.1.5
   H2O + 2-Acyl-sn-glycero-3-phosphoglycerol dodecanoyl <-> H+ + ddca + Glycerophosphoglycerol  (cytosol)
   Genes: ytpA

127. Lysophospholipase L1 (2-acylglycerophosphoglycerol, n-C12:0) (periplasm) (rxn08810_c0), EC 3.1.1.5
   H2O + 1-Acyl-sn-glycero-3-phosphoglycerol dodecanoyl <-> H+ + ddca + Glycerophosphoglycerol  (cytosol)
   Genes: ytpA

128. Lysophospholipase L1 (2-acylglycerophosphoglycerol, n-C18:0) (periplasm) (rxn08815_c0), EC 3.1.1.5
   H2O + 1-Acyl-sn-glycero-3-phosphoglycerol octadecanoyl <-> H+ + ocdca + Glycerophosphoglycerol  (cytosol)
   Genes: ytpA

129. Lysophospholipase L2 (2-acylglycerophosphoglycerol, n-C18:0) (rxn08850_c0), EC 3.1.1.5
   H2O + 2-Acyl-sn-glycero-3-phosphoglycerol octadecanoyl <-> H+ + ocdca + Glycerophosphoglycerol  (cytosol)
   Genes: ytpA

130. Lysophospholipase L1 (2-acylglycerophosphoglycerol, n-C14:1) (periplasm) (rxn08812_c0), EC 3.1.1.5
   H2O + 1-Acyl-sn-glycero-3-phosphoglycerol tetradec-7-enoyl <-> H+ + Glycerophosphoglycerol + tetradecenoate  (cytosol)
   Genes: ytpA

131. Lysophospholipase L2 (2-acylglycerophosphoglycerol, n-C14:0) (rxn08846_c0), EC 3.1.1.5
   H2O + 2-Acyl-sn-glycero-3-phosphoglycerol tetradecanoyl <-> H+ + Glycerophosphoglycerol + Myristic acid  (cytosol)
   Genes: ytpA

132. Lysophospholipase L2 (2-acylglycerophosphoglycerol, n-C18:1) (rxn08851_c0), EC 3.1.1.5
   H2O + 2-Acyl-sn-glycero-3-phosphoglycerol octadec-11-enoyl <-> H+ + Glycerophosphoglycerol + octadecenoate  (cytosol)
   Genes: ytpA

133. Lysophospholipase L1 (2-acylglycerophosphoglycerol, n-C14:0) (periplasm) (rxn08811_c0), EC 3.1.1.5
   H2O + 1-Acyl-sn-glycero-3-phosphoglycerol tetradecanoyl <-> H+ + Glycerophosphoglycerol + Myristic acid  (cytosol)
   Genes: ytpA

134. Lysophospholipase L1 (2-acylglycerophosphoglycerol, n-C18:1) (periplasm) (rxn08816_c0), EC 3.1.1.5
   H2O + 1-Acyl-sn-glycero-3-phosphoglycerol octadec-11-enoyl <-> H+ + Glycerophosphoglycerol + octadecenoate  (cytosol)
   Genes: ytpA

135. Lysophospholipase L2 (2-acylglycerophosphoglycerol, n-C16:1) (rxn08849_c0), EC 3.1.1.5
   H2O + 2-Acyl-sn-glycero-3-phosphoglycerol hexadec-9-enoyl <-> H+ + Glycerophosphoglycerol + hexadecenoate  (cytosol)
   Genes: ytpA

136. fatty-acid--CoA ligase (hexadecenoate), peroxisomal (rxn09450_c0)
   ATP + CoA + hexadecenoate -> PPi + AMP + Hexadecenoyl-CoA  (cytosol)
   Genes: ydaB or lcfA or lcfB or yhfT or ldeI

137. Lysophospholipase L2 (2-acylglycerophosphoethanolamine, n-C16:1) (rxn08842_c0), EC 3.1.1.5
   H2O + 2-Acyl-sn-glycero-3-phosphoethanolamine hexadec-9-enoyl <-> H+ + Glycerophosphoethanolamine + hexadecenoate  (cytosol)
   Genes: ytpA

138. Lysophospholipase L1 (2-acylglycerophosphoethanolamine, n-C14:1) (periplasm) (rxn08805_c0), EC 3.1.1.5
   H2O + 1-Acyl-sn-glycero-3-phosphoethanolamine tetradec-7-enoyl <-> H+ + Glycerophosphoethanolamine + tetradecenoate  (cytosol)
   Genes: ytpA

139. fatty-acid--CoA ligase (octadecenoate) (rxn09448_c0)
   ATP + CoA + octadecenoate -> PPi + AMP + Octadecenoyl-CoA  (cytosol)
   Genes: ydaB or lcfA or lcfB or yhfT or ldeI

140. anteisopentadecanoyl-UDP-glucosyltransferase (monoglucosyl) (rxn10287_c0)
   UDP-glucose + 1,2-Dianteisopentadecanoyl-sn-glycerol <-> UDP + Monoglucosyl-1,2 dianteisopentadecanoylglycerol  (cytosol)
   Genes: ykoN

141. anteisopentadecanoyl-UDP-glucosyltransferase (diglucosyl) (rxn10278_c0)
   UDP-glucose + Monoglucosyl-1,2 dianteisopentadecanoylglycerol <-> UDP + Diglucosyl-1,2 dianteisopentadecanoylglycerol  (cytosol)
   Genes: ykoN

142. anteisopentadecanoyl-lipoteichoic acid synthesis (n=24), linked, unsubstituted (rxn10296_c0), EC 2.7.8.12
   24 CDPglycerol + Diglucosyl-1,2 dianteisopentadecanoylglycerol <-> 24 CMP + 24 H+ + Anteisopentadecanoyllipoteichoic acid (n=24), linked, unsubstituted  (cytosol)
   Genes: tagF

143. anteisopentadecanoyl-lipoteichoic acid synthesis (n=24), linked, N-acetylglucosamine substituted (rxn10314_c0), EC 2.7.8.-
   24 UDP-N-acetylglucosamine + Anteisopentadecanoyllipoteichoic acid (n=24), linked, unsubstituted <-> 24 UDP + Anteisopentadecanoyllipoteichoic acid (n=24), linked, N-acetyl-D-glucosamine  (cytosol)
   Genes: tagO

144. anteisopentadecanoyl-lipoteichoic acid synthesis (n=24), unlinked, D-alanine substituted (rxn10323_c0)
   24 ATP + 24 D-Alanine + Anteisopentadecanoyllipoteichoic acid (n=24), linked, unsubstituted -> 24 PPi + 24 AMP + 47 H+ + Anteisopentadecanoyllipoteichoic acid (n=24), linked, D-alanine substituted  (cytosol)
   Genes: dltD

145. succinate dehyrdogenase (rxn10126_c0)
   FADH2 + Ubiquinone-8 -> FAD + H+ + Ubiquinol-8  (cytosol)
   Genes: sdhC

146. 15-methyl-trans-hexa-dec-2-enoyl-ACP:NAD+ oxidoreductase (A-specific) (rxn05444_c0), EC 1.3.1.0
   NADH + H+ + 15-methyl-trans-hexa-dec-2-enoyl-ACP -> NAD + 15-methyl-hexa-decanoyl-ACP  (cytosol)
   Genes: fabI

147. 12-methyl-3-hydroxy-tetra-decanoyl-ACP hydro-lyase (rxn05377_c0), EC 4.2.1.0
   12-methyl-3-hydroxy-tetra-decanoyl-ACP <-> H2O + 12-methyl-trans-tetra-dec-2-enoyl-ACP  (cytosol)
   Genes: fabZ

148. 12-methyl-trans-tetra-dec-2-enoyl-ACP:NAD+ oxidoreductase (A-specific) (rxn05437_c0), EC 1.3.1.0
   NADH + H+ + 12-methyl-trans-tetra-dec-2-enoyl-ACP -> NAD + 12-methyl-tetra-decanoyl-ACP  (cytosol)
   Genes: fabI

149. Lactose galactohydrolase (rxn00816_c0), EC 3.2.1.108, 3.2.1.23
   H2O + LACT <-> D-Glucose + Galactose  (cytosol)
   Genes: rhgZ or ganA

150. Maltodextrin glucosidase (maltotetraose) (rxn08933_c0)
   H2O + Maltotetraose <-> D-Glucose + Amylotriose  (cytosol)
   Genes: ycdG or mdxL

151. D-glucose aldose-ketose-isomerase (rxn00223_c0), EC 5.3.1.5
   D-Glucose <-> D-Fructose  (cytosol)
   Genes: xylA

152. ATP:D-fructose 6-phosphotransferase (rxn00547_c0), EC 2.7.1.1, 2.7.1.4
   ATP + D-Fructose -> ADP + H+ + D-fructose-6-phosphate  (cytosol)
   Genes: ydjE or gmuE

153. D-Mannitol-1-phosphate:NAD+ 5-oxidoreductase (rxn00546_c0), EC 1.1.1.17
   NAD + D-mannitol-1-phosphate <-> NADH + H+ + D-fructose-6-phosphate  (cytosol)
   Genes: mtlD

154. D-mannose-6-phosphate aldose-ketose-isomerase (rxn00559_c0), EC 5.3.1.8
   D-mannose-6-phosphate <-> D-fructose-6-phosphate  (cytosol)
   Genes: manA or gmuF or pmiA

155. D-glucose-6-phosphate aldose-ketose-isomerase (rxn00558_c0), EC 5.3.1.9
   D-glucose-6-phosphate <-> D-fructose-6-phosphate  (cytosol)
   Genes: pgi

156. Maltodextrin glucosidase (maltoheptaose) (rxn08936_c0)
   H2O + Maltoheptaose <-> D-Glucose + Maltohexaose  (cytosol)
   Genes: ycdG or mdxL

157. Maltodextrin phosphorylase (maltohexaose) (rxn08942_c0)
   Phosphate + Maltohexaose <-> Glucose-1-phosphate + Maltopentaose  (cytosol)
   Genes: glgP

158. Maltodextrin phosphorylase (maltopentaose) (rxn08941_c0)
   Phosphate + Maltopentaose <-> Glucose-1-phosphate + Maltotetraose  (cytosol)
   Genes: glgP

159. 1,4-alpha-glucan-branching enzyme (rxn05740_c0)
   Phosphate + Glycogen <-> Glucose-1-phosphate + glycogen(n-1)  (cytosol)
   Genes: glgP

160. glycogen synthase (ADPGlc) (rxn08615_c0), EC 2.4.1.21
   ADPglucose + glycogen(n-1) <-> ADP + Glycogen  (cytosol)
   Genes: glgA

161. Methyltransferase (rxn11944_c0), EC 2.1.1.-
   S-Adenosyl-L-methionine + Tetrahydropteroyltri-L-glutamate -> S-Adenosyl-homocysteine + H+ + 5-Methyltetrahydropteroyltri-L-glutamate  (cytosol)
   Genes: metE

162. diacylglycerol kinase (n-C14:1) (rxn08296_c0), EC 2.7.1.107
   ATP + 1,2-Diacyl-sn-glycerol ditetradec-7-enoyl -> ADP + 1,2-ditetradec-7-enoyl-sn-glycerol 3-phosphate  (cytosol)
   Genes: unpK

163. CDP-diacylglycerol synthetase (n-C14:1) (rxn08308_c0), EC 2.7.7.41
   CTP + 1,2-ditetradec-7-enoyl-sn-glycerol 3-phosphate -> PPi + H+ + CDP-1,2-ditetradec-7-enoylglycerol  (cytosol)
   Genes: cdsA

164. anteisoheptadecanoyl-Diacylglycerol kinase (rxn10254_c0), EC 2.7.1.107
   ATP + 1,2-Dianteisoheptadecanoyl-sn-glycerol <-> ADP + 1,2-dianteisoheptadecanoyl-sn-glycerol 3-phosphate  (cytosol)
   Genes: unpK

165. anteisoheptadecanoyl-phosphatidate cytidylyltransferase (rxn10221_c0), EC 2.7.7.41
   CTP + 1,2-dianteisoheptadecanoyl-sn-glycerol 3-phosphate -> PPi + H+ + CDP-1,2-dianteisoheptadecanoylglycerol  (cytosol)
   Genes: cdsA

166. FMNH2-dependent monooxygenase (sulfoacetate) (rxn08471_c0)
   O2 + FMNH2 + Sulfoacetate -> H2O + Glyoxalate + FMN + H+ + Sulfite  (cytosol)
   Genes: ssuD

167. aldehyde dehydrogenase (glyoxylate, NAD) (rxn05734_c0)
   H2O + NAD + Glyoxalate <-> NADH + 2 H+ + Oxalate  (cytosol)
   Genes: aldX or ywdH or vdhT or dhaS or aldY

168. RXN-13329 (rxn23589_c0)
   NH3 + Glyoxalate -> H2O + Iminoglycine  (cytosol)

169. D-O-Phosphoserine phosphohydrolase (rxn02046_c0), EC 3.1.3.3
   H2O + D-O-Phosphoserine -> Phosphate + D-Serine  (cytosol)
   Genes: rsbX

170. TECA4S (rxn10197_c0)
   H2O + 30 UDP-glucose + 30 UDP-N-acetyl-D-galactosamine <-> 30 UDP + 30 H+ + 30 UMP + tcam  (cytosol)
   Genes: ggaB

171. teichuronic acid (n=45), unlinked, GalNAc-GlcA repeated (rxn09996_c0)
   45 UDPglucuronate + 45 UDP-N-acetyl-D-galactosamine <-> 45 UDP + 45 UMP + teichuronic acid (GlcA + GalNac, 45 repeating unit)  (cytosol)
   Genes: tuaH and tuaF and tuaG and tuaB and tuaE

172. 7-methyl-3-hydroxy-octanoyl-ACP hydro-lyase (rxn05390_c0), EC 4.2.1.0
   7-methyl-3-hydroxy-octanoyl-ACP <-> H2O + 7-methyl-trans-oct-2-enoyl-ACP  (cytosol)
   Genes: fabZ

173. 7-methyl-trans-oct-2-enoyl-ACP:NAD+ oxidoreductase (A-specific) (rxn05440_c0), EC 1.3.1.0
   NADH + H+ + 7-methyl-trans-oct-2-enoyl-ACP -> NAD + 7-methyl-octanoyl-ACP  (cytosol)
   Genes: fabI

174. anteisoheptadecanoyl-UDP-glucosyltransferase (monoglucosyl) (rxn10284_c0)
   UDP-glucose + 1,2-Dianteisoheptadecanoyl-sn-glycerol <-> UDP + Monoglucosyl-1,2 dianteisoheptadecanoylglycerol  (cytosol)
   Genes: ykoN

175. anteisoheptadecanoyl-UDP-glucosyltransferase (diglucosyl) (rxn10275_c0)
   UDP-glucose + Monoglucosyl-1,2 dianteisoheptadecanoylglycerol <-> UDP + Diglucosyl-1,2 dianteisoheptadecanoylglycerol  (cytosol)
   Genes: ykoN

176. anteisoheptadecanoyl-lipoteichoic acid synthesis (n=24), linked, unsubstituted (rxn10293_c0), EC 2.7.8.12
   24 CDPglycerol + Diglucosyl-1,2 dianteisoheptadecanoylglycerol <-> 24 CMP + 24 H+ + Anteisoheptadecanoyllipoteichoic acid (n=24), linked, unsubstituted  (cytosol)
   Genes: tagF